Organism: Bos taurus
Category: Metabolite Pathway / Metabolic
Propagated by homology from SMP0025703

Description:
A triglyceride (TG, triacylglycerol, TAG, or triacylglyceride) is an ester derived from glycerol and three fatty acids. Triglycerides are the main constituents of body fat in humans and other animals, as well as vegetable fat. They are also present in the blood to enable the bidirectional transference of adipose fat and blood glucose from the liver, and are a major component of human skin oils. (Wikipedia) De novo biosynthesis of triglycerides is also known as the phosphatidic acid pathway, and it is mainly associated with the liver and adipose tissue. All membrane-localized enzymes are coloured dark green in the image. First, dihydroxyacetone phosphate (or glycerone phosphate) from glycolysis is used by the cytosolic enzyme glycerol-3-phosphate dehydrogenase [NAD(+)] to synthesize sn-glycerol 3-phosphate. Second, the mitochondrial outer membrane enzyme glycerol-3-phosphate acyltransferase esterifies an acyl-group to the sn-1 position of sn-glycerol 3-phosphate to form 1-acyl-sn-glycerol 3-phosphate (lysophosphatidic acid or LPA). The next three steps are localized to the endoplasmic reticulum membrane. The enzyme 1-acyl-sn-glycerol-3-phosphate acyltransferase converts LPA into phosphatidic acid (1,2-diacyl-sn-glycerol 3-phosphate) by esterifying an acyl-group to the sn-2 position of the glycerol backbone. Next, magnesium-dependent phosphatidate phosphatase catalyzes the conversion of phosphatidic acid into diacylglycerol. Last, the enzyme diacylglycerol O-acyltransferase synthesizes triacylglycerol from diacylglycerol and a fatty acyl-CoA.

Reactions among these elements:
1. Dihydroxyacetone phosphate + NADH => Glycerol 3-phosphate + NAD; enzyme: Glycerol-3-phosphate dehydrogenase [NAD(+)], cytoplasmic (GPD1)
2. α-Linolenoyl-CoA + Glycerol 3-phosphate => Coenzyme A + LysoPA(18:3(9Z,12Z,15Z)/0:0); enzyme: Glycerol-3-phosphate acyltransferase (GNPAT)
3. LysoPA(18:3(9Z,12Z,15Z)/0:0) + Nervonoyl-CoA => Coenzyme A + PA(18:3(9Z,12Z,15Z)/24:1(15Z)); enzyme: 1-Acyl-sn-glycerol-3-phosphate acyltransferase (AGPAT1)
4. PA(18:3(9Z,12Z,15Z)/24:1(15Z)) + Water => DG(18:3(9Z,12Z,15Z)/24:1(15Z)/0:0) + Phosphate; enzyme: Phosphatidate phosphatase
5. DG(18:3(9Z,12Z,15Z)/24:1(15Z)/0:0) + Eicosapentaenoyl-CoA => TG(18:3(9Z,12Z,15Z)/24:1(15Z)/20:5(5Z,8Z,11Z,14Z,17Z)) + Coenzyme A; enzyme: Diacylglycerol O-acyltransferase

Proteins:
Glycerol-3-phosphate dehydrogenase [NAD(+)], cytoplasmic (GPD1, Q5EA88)

Metabolites:
Coenzyme A; DG(18:3(9Z,12Z,15Z)/24:1(15Z)/0:0); Dihydroxyacetone phosphate; Eicosapentaenoyl-CoA; Glycerol 3-phosphate; Hydrogen Ion; LysoPA(18:3(9Z,12Z,15Z)/0:0); NAD; NADH; Nervonoyl-CoA; PA(18:3(9Z,12Z,15Z)/24:1(15Z)); Phosphate; TG(18:3(9Z,12Z,15Z)/24:1(15Z)/20:5(5Z,8Z,11Z,14Z,17Z)); Water; α-Linolenoyl-CoA

References:
PMID 16305752, PMID 16276094, PMID 11860120, PMID 19393038, PMID 11827942, PMID 12077321

Pathway: De Novo Triacylglycerol Biosynthesis TG(18:3(9Z,12Z,15Z)/24:1(15Z)/20:5(5Z,8Z,11Z,14Z,17Z)) (SMP0157908)